AGORA2 Streptococcus agalactiae MRI Z1 038: Pyrimidine synthesis
Organism: Streptococcus agalactiae MRI Z1 038
23 reactions and 30 genes.

- 2 ATP + L-glutamine + Water + Bicarbonate -> 2 ADP + Carbamoyl phosphate + L-glutamate + 2 proton + hydrogenphosphate in the cytosol. Carbamoyl-Phosphate Synthase (Glutamine-Hydrolysing) (EC 6.3.5.5), encoded by (WP_000826107.1 or SAG0145_RS220825 or SAG0145_RS217235) and (SAG0145_RS220820 or SAG0145_RS217240 or WP_001126458.1). Rhea 18636; KEGG R00575; MetaNetX MNXR96485.
- L-aspartate + Carbamoyl phosphate -> N-Carbamoyl-L-aspartate + proton + hydrogenphosphate in the cytosol. aspartate carbamoyltransferase (EC 2.1.3.2), encoded by SAG0145_RS217230 or WP_001016473.1. Rhea 20016; KEGG R01397; MetaNetX MNXR96080.
- (S)-dihydroorotate + Water <-> N-Carbamoyl-L-aspartate + proton in the cytosol. Dihydroorotase (EC 3.5.2.3), encoded by WP_000275475.1 or SAG0145_RS217225. Rhea 24299; KEGG R01993; MetaNetX MNXR97428.
- ATP + L-glutamine + Water + UTP -> ADP + CTP + L-glutamate + 2 proton + hydrogenphosphate in the cytosol. CTP Synthase (Glutamine) (EC 6.3.4.2), encoded by SAG0145_RS218195 or (SAG0145_RS218305 or WP_021075626.1). Rhea 26429; KEGG R00573; MetaNetX MNXR96945.
- (S)-dihydroorotate + Ubiquinone-8 -> Orotate + Ubiquinol-8 in the cytosol. dihydoorotic acid dehydrogenase (quinone8) (EC 1.3.5.2), encoded by (unknown gene and SAG0145_RS217760) or QOR44_RS02785. MetaNetX MNXR68704.
- Orotate + 5-Phospho-alpha-D-ribose 1-diphosphate -> Orotidine 5-phosphate + Diphosphate in the cytosol. Orotidine-5-phosphate pyrophosphate phosphoribosyltransferase (EC 2.4.2.10), encoded by (SAG0145_RS217220 or WP_000362326.1) or (WP_000220672.1 or SAG0145_RS214110). MetaNetX MNXR69599.
- proton + Orotidine 5-phosphate -> Carbon dioxide + UMP in the cytosol. Orotidine-5-Phosphate Decarboxylase (EC 4.1.1.23), encoded by WP_000890174.1 or SAG0145_RS217215. Rhea 11599; KEGG R00965; MetaNetX MNXR102190.
- (S)-dihydroorotate + Menaquinone 8 -> Menaquinol 8 + Orotate in the cytosol. dihydroorotic acid (menaquinone-8) (EC 1.3.5.2), encoded by (SAG0145_RS217760 and unknown gene) or QOR44_RS02785. MetaNetX MNXR26702.
- ATP + Uridine -> ADP + proton + UMP in the cytosol. Uridine Kinase (ATP:Uridine) (EC 2.7.1.213, 2.7.1.48), encoded by SAG0145_RS214575 or udk. KEGG R00964; MetaNetX MNXR105162.
- Cytidine + dCTP -> CMP + dCDP + proton in the cytosol. cytidine kinase (dCTP:Cytidine) (EC 2.7.1.48), encoded by SAG0145_RS214575. MetaNetX MNXR73903.
- Cytidine + dUTP -> CMP + dUDP + proton in the cytosol. cytidine kinase (dUTP:Cytidine) (EC 2.7.1.48), encoded by SAG0145_RS214575. MetaNetX MNXR73904.
- Cytidine + dATP -> CMP + dADP + proton in the cytosol. cytidine kinase (dATP:Cytidine) (EC 2.7.1.48), encoded by SAG0145_RS214575. MetaNetX MNXR59265.
- Cytidine + dGTP -> CMP + dGDP + proton in the cytosol. cytidine kinase (dGTP:Cytidine) (EC 2.7.1.48), encoded by SAG0145_RS214575. MetaNetX MNXR73843.
- Cytidine + dTTP -> CMP + dTDP + proton in the cytosol. cytidine kinase (dTTP:Cytidine) (EC 2.7.1.48), encoded by SAG0145_RS214575. MetaNetX MNXR73844.
- GTP + Uridine -> GDP + proton + UMP in the cytosol. uridine kinase (GTP:Uridine) (EC 2.7.1.48), encoded by SAG0145_RS214575 or udk. KEGG R00968; MetaNetX MNXR105163.
- ITP(3-) + Uridine -> proton + IDP(3-) + UMP in the cytosol. uridine kinase (ITP:Uridine) (EC 2.7.1.48), encoded by SAG0145_RS214575 or udk. KEGG R00970; MetaNetX MNXR105164.
- Uridine + UTP -> proton + UDP + UMP in the cytosol. uridine kinase (UTP:Uridine) (EC 2.7.1.48), encoded by SAG0145_RS214575. MetaNetX MNXR73712.
- dCTP + Uridine -> dCDP + proton + UMP in the cytosol. uridine kinase (dCTP:Uridine) (EC 2.7.1.48), encoded by SAG0145_RS214575. MetaNetX MNXR73895.
- dUTP + Uridine -> dUDP + proton + UMP in the cytosol. uridine kinase (dUTP:Uridine) (EC 2.7.1.48), encoded by SAG0145_RS214575. MetaNetX MNXR73896.
- dATP + Uridine -> dADP + proton + UMP in the cytosol. uridine kinase (dATP:Uridine) (EC 2.7.1.48), encoded by SAG0145_RS214575. MetaNetX MNXR59266.
- dGTP + Uridine -> dGDP + proton + UMP in the cytosol. uridine kinase (dGTP:Uridine) (EC 2.7.1.48), encoded by SAG0145_RS214575. MetaNetX MNXR73814.
- dTTP + Uridine -> dTDP + proton + UMP in the cytosol. uridine kinase (dTTP:Uridine) (EC 2.7.1.48), encoded by SAG0145_RS214575. MetaNetX MNXR73845.
- alpha-D-Ribose 5-phosphate + uracil <-> Water + Pseudouridine 5-phosphate in the cytosol. yUMP synthetase (EC 4.2.1.70), encoded by (SAG0145_RS212120 and SAG0145_RS218160) or (unknown gene and SAG0145_RS220835 and unknown gene and (WP_001222207.1 or SAG0145_RS211860) and (SAG0145_RS215610 or SAG0145_RS214460) and unknown gene). MetaNetX MNXR70083.

Genes: SAG0145_RS217230, WP_001016473.1, WP_000826107.1, SAG0145_RS220825, SAG0145_RS217235, SAG0145_RS220820, SAG0145_RS217240, WP_001126458.1, SAG0145_RS218195, SAG0145_RS218305, WP_021075626.1, SAG0145_RS217760, QOR44_RS02785, WP_000275475.1, SAG0145_RS217225, WP_000890174.1, SAG0145_RS217215, SAG0145_RS217220, WP_000362326.1, WP_000220672.1, SAG0145_RS214110, SAG0145_RS214575, udk, SAG0145_RS212120, SAG0145_RS218160, SAG0145_RS220835, WP_001222207.1, SAG0145_RS211860, SAG0145_RS215610, SAG0145_RS214460